Path2Models BMID000000142364: Glycine, serine and threonine metabolism
Organism: Helicobacter pylori SNT49
15 reactions and 13 genes.
The model assigns no subsystems; reactions are grouped by the KEGG pathway of their KEGG reaction, so a group may be only a fragment of its pathway. Arrows are two-way because the pipeline did not curate directions.

1. 3-Phospho-D-glycerate:NAD+ 2-oxidoreductase (MNXR4184_i), EC 1.1.1.95
   H(+) + NADH(2-) + 3-phospho-hydroxypyruvate <-> 3-phospho-D-glycerate + NAD(+)  (intracellular)
   Genes: HPSNT_05240

2. 2-Phospho-D-glycerate 2,3-phosphomutase (MNXR4195_i), EC 5.4.2.1, 5.4.2.4
   3-phospho-D-glycerate <-> 2-phospho-D-glycerate  (intracellular)
   Genes: HPSNT_05025

3. L-Homoserine:NAD+ oxidoreductase (MNXR3044_i), EC 1.1.1.3
   H(+) + NADH(2-) + L-aspartate 4-semialdehyde <-> L-homoserine zwitterion + NAD(+)  (intracellular)
   Genes: HPSNT_04260

4. ATP:L-homoserine O-phosphotransferase (MNXR3047_i), EC 2.7.1.39
   H(+) + O-phosphonato-L-homoserine(2-) + ADP <-> ATP + L-homoserine zwitterion  (intracellular)
   Genes: HPSNT_02135

5. L-homoserine:NADP+ oxidoreductase (MNXR3045_i), EC 1.1.1.3
   H(+) + L-aspartate 4-semialdehyde + NADPH <-> L-homoserine zwitterion + NADP(+)  (intracellular)
   Genes: HPSNT_04260

6. L-Aspartate-4-semialdehyde:NADP+ oxidoreductase (phosphorylating) (MNXR832_i), EC 1.2.1.11
   H(+) + 4-phosphonato-L-aspartic acid(2-) + NADPH <-> L-aspartate 4-semialdehyde + NADP(+) + phosphate  (intracellular)
   Genes: HPSNT_05935

7. ATP:L-aspartate 4-phosphotransferase (MNXR861_i), EC 2.7.2.4
   ATP + L-aspartate(1-) <-> 4-phosphonato-L-aspartic acid(2-) + ADP  (intracellular)
   Genes: HPSNT_06160

8. O-phospho-L-serine phosphohydrolase (MNXR4486_i), EC 3.1.3.2, 3.1.3.26, 3.1.3.3, 3.1.3.8
   H2O + O-phospho-L-serine <-> L-serine + phosphate  (intracellular)
   Genes: HPSNT_03360

9. 5,10-Methylenetetrahydrofolate:glycine hydroxymethyltransferase (MNXR2619_i), EC 2.1.2.1
   (6R)-5,10-methylenetetrahydrofolate + H2O + glycine <-> L-serine + (6S)-5,6,7,8-tetrahydrofolate  (intracellular)
   Genes: HPSNT_01100

10. L-serine ammonia-lyase (MNXR4812_i), EC 4.2.1.13, 4.3.1.15, 4.3.1.17, 4.3.1.19
   NH4(+) + pyruvate <-> L-serine  (intracellular)
   Genes: HPSNT_00815

11. CDP-diacylglycerol:L-serine 3-phosphatidyltransferase (MNXR58187_i), EC 2.7.8.8
   H(+) + CMP + 3-sn-phosphatidyl-L-serine <-> a CDP-diacylglycerol + L-serine  (intracellular)
   Genes: HPSNT_02030

12. L-serine hydro-lyase [adding 1-C-(indol-3-yl)glycerol 3-phosphate; L-tryptophan and glyceraldehyde-3-phosphate-forming] (MNXR5139_i), EC 4.2.1.20
   H2O + D-glyceraldehyde 3-phosphate + L-tryptophan zwitterion <-> L-serine + (1S,2R)-1-C-(indol-3-yl)glycerol 3-phosphate(2-)  (intracellular)
   Genes: HPSNT_06420 or HPSNT_06425

13. L-Serine:glyoxylate aminotransferase (MNXR5465_i), EC 2.6.1.45
   L-serine + glyoxylate <-> glycine + 3-hydroxypyruvate  (intracellular)
   Genes: HPSNT_01100

14. S-aminomethyldihydrolipoylprotein:(6S)-tetrahydrofolate aminomethyltransferase (ammonia-forming) (MNXR55550_i), EC 2.1.2.10
   NH4(+) + dihydrolipoylprotein + (6R)-5,10-methylenetetrahydrofolate <-> (6S)-5,6,7,8-tetrahydrofolate + S(8)-aminomethyldihydrolipoylprotein  (intracellular)
   Genes: HPSNT_01100

15. O-phospho-L-homoserine phosphate-lyase (adding water;L-threonine-forming) (MNXR5064_i), EC 4.2.3.1, 4.2.99.2
   O-phosphonato-L-homoserine(2-) + H2O <-> L-threonine zwitterion + phosphate  (intracellular)
   Genes: HPSNT_00665